De Novo Triacylglycerol Biosynthesis TG(i-20:0/15:0/a-21:0) (SMP0147543)

Organism: Mus musculus
Category: Metabolite Pathway / Metabolic

Description:
A triglyceride (TG, triacylglycerol, TAG, or triacylglyceride) is an ester derived from glycerol and three fatty acids. Triglycerides are the main constituents of body fat in humans and other animals, as well as vegetable fat. They are also present in the blood to enable the bidirectional transference of adipose fat and blood glucose from the liver, and are a major component of human skin oils. (Wikipedia) De novo biosynthesis of triglycerides is also known as the phosphatidic acid pathway, and it is mainly associated with the liver and adipose tissue. All membrane-localized enzymes are coloured dark green in the image. First, dihydroxyacetone phosphate (or glycerone phosphate) from glycolysis is used by the cytosolic enzyme glycerol-3-phosphate dehydrogenase [NAD(+)] to synthesize sn-glycerol 3-phosphate. Second, the mitochondrial outer membrane enzyme glycerol-3-phosphate acyltransferase esterifies an acyl-group to the sn-1 position of sn-glycerol 3-phosphate to form 1-acyl-sn-glycerol 3-phosphate (lysophosphatidic acid or LPA). The next three steps are localized to the endoplasmic reticulum membrane. The enzyme 1-acyl-sn-glycerol-3-phosphate acyltransferase converts LPA into phosphatidic acid (1,2-diacyl-sn-glycerol 3-phosphate) by esterifying an acyl-group to the sn-2 position of the glycerol backbone. Next, magnesium-dependent phosphatidate phosphatase catalyzes the conversion of phosphatidic acid into diacylglycerol. Last, the enzyme diacylglycerol O-acyltransferase synthesizes triacylglycerol from diacylglycerol and a fatty acyl-CoA.

Reactions among these elements:
1. Dihydroxyacetone phosphate + NADH => Glycerol 3-phosphate + NAD; catalysed by Glycerol-3-phosphate dehydrogenase [NAD(+)], cytoplasmic (Gpd1)
2. Isoeicosanoyl-CoA + Glycerol 3-phosphate => Coenzyme A + LysoPA(i-20:0/0:0); catalysed by Glycerol-3-phosphate acyltransferase (Gpam)
3. LysoPA(i-20:0/0:0) + Pentadecanoyl-CoA => Coenzyme A + PA(i-20:0/15:0); catalysed by 1-Acyl-sn-glycerol-3-phosphate acyltransferase (Agpat2)
4. PA(i-20:0/15:0) + Water => DG(i-20:0/15:0/0:0) + Phosphate; catalysed by Phosphatidate phosphatase (Lpin1)
5. DG(i-20:0/15:0/0:0) + Anteisoheneicosanoyl-CoA => TG(i-20:0/15:0/a-21:0) + Coenzyme A; catalysed by Diacylglycerol O-acyltransferase

Proteins:
Glycerol-3-phosphate dehydrogenase [NAD(+)], cytoplasmic (Gpd1, P13707)

Metabolites:
Anteisoheneicosanoyl-CoA; Coenzyme A; DG(i-20:0/15:0/0:0); Dihydroxyacetone phosphate; Glycerol 3-phosphate; Hydrogen Ion; Isoeicosanoyl-CoA; LysoPA(i-20:0/0:0); NAD; NADH; PA(i-20:0/15:0); Pentadecanoyl-CoA; Phosphate; TG(i-20:0/15:0/a-21:0); Water

References:
PMID 3027100, PMID 3755721, PMID 3015943, PMID 1721057, PMID 16682971, PMID 16141072, PMID 9299423, PMID 14656967, PMID 15367102, PMID 11792863, PMID 11138012, PMID 9789033